Vitamin B6 metabolism in Rickettsia prowazekii str. NMRC Madrid E
Subsystem of 1290427.3 (emmamglass/PATHGENN), a genome-scale metabolic model of Rickettsia prowazekii str. NMRC Madrid E. It holds 4 reactions and 3 genes.
The model file names no subsystems; reactions are grouped by the subsystem or pathway that their identifiers have in BiGG, VMH, KEGG or MetaCyc, so a group may be only a fragment of its pathway.
The model names genes by KEGG entries, such as cft:CFF04554_1068. These are probably homologs, not this organism's own genes.

reaction | equation | compartment | EC | gene rule | PMID
rxn03446_c: O-Phospho-4-hydroxy-L-threonine phospho-lyase (adding water) | 4-(Phosphonooxy)-threonine + H2O => 4-Hydroxy-L-threonine + Phosphate | cytosol | 4.2.3.1 | cft:CFF04554_1068 | -
rxn03951_c: NAD-dependent threonine 4-phosphate dehydrogenase | NAD + 4-(Phosphonooxy)-threonine <=> 2-Amino-3-oxo-4-phosphonooxybutyrate + NADH + H+ | cytosol | 1.1.1.262 | rhj:HZY79_12550 | -
rxn05116_c: rxn05116 | H+ + 2-Amino-3-oxo-4-phosphonooxybutyrate => 3-Amino-2-oxopropyl phosphate + CO2 | cytosol | - | rhj:HZY79_12550 | -
rxn04070_c: pyridoxine 5'-phosphate synthase | 1-deoxy-D-xylulose5-phosphate + 3-Amino-2-oxopropyl phosphate => Pyridoxine phosphate + 2 H2O + Phosphate + H+ | cytosol | 2.6.99.2 | dsf:UWK_02766 | -